Glycerolipid metabolism in Helicobacter pylori (strain Lithuania75)
Subsystem of Path2Models BMID000000142168, a genome-scale metabolic model of Helicobacter pylori (strain Lithuania75). It holds 4 reactions and 4 genes.
The model assigns no subsystems; reactions are grouped by the KEGG pathway of their KEGG reaction, so a group may be only a fragment of its pathway. Arrows are two-way because the pipeline did not curate directions.

reaction | equation | compartment | EC | gene rule | PMID
MNXR7806_i: acyl-CoA:1-acyl-sn-glycerol-3-phosphate 2-O-acyltransferase | a 1,2-diacylglycerol-3-phosphate + CoA <-> 1-acyl-sn-glycerol 3-phosphate + acyl-CoA | intracellular | 2.3.1.51 | HPLT_06765 | -
MNXR6027_i: acyl-CoA:sn-glycerol-3-phosphate 1-O-acyltransferase | CoA + 1-acyl-sn-glycerol 3-phosphate <-> acyl-CoA + sn-glycerol 3-phosphate(2-) | intracellular | 2.3.1.15 | HPLT_01050 or HPLT_07520 | -
MNXR1417_i: ATP:1,2-diacylglycerol 3-phosphotransferase | H(+) + a 1,2-diacylglycerol-3-phosphate + ADP <-> ATP + 1,2-diacyl-sn-glycerol | intracellular | 2.7.1.107 | HPLT_03495 | -
MNXR4097_i: 1,2-diacyl-sn-glycerol 3-phosphate phosphohydrolase | 1,2-diacyl-sn-glycerol + phosphate <-> a 1,2-diacylglycerol-3-phosphate + H2O | intracellular | 3.1.3.4, 3.1.3.81 | HPLT_03495 | -

Genes: HPLT_06765, HPLT_01050, HPLT_07520, HPLT_03495